adenosine nucleotides degradation I in an organism or community that the file does not name
Subsystem of Fischerella-sp-NIES-3754 (paromita98/RECONSTRUCTION-OF-GENOME-SCALE-METABOLIC-MODEL), a genome-scale metabolic model of an organism or community that the file does not name. It holds 29 reactions and 2 genes.

reaction | equation | compartment | EC | gene rule | PMID
rxn00132_c0: Adenosine 5'-monophosphate phosphohydrolase | H2O + AMP => Phosphate + Adenosine | cytosol | 3.1.3.5 | NZ_AP017305_1_5459345_5458563 | -
rxn00927_c0: Adenosine ribohydrolase | H2O + Adenosine => Adenine + D-Ribose | cytosol | 3.2.2.1 | NZ_AP017305_1_2173705_2174604 | -
rxn01545_c0: Xanthosine ribohydrolase | H2O + Xanthosine <=> D-Ribose + XAN | cytosol | 3.2.2.1 | NZ_AP017305_1_2173705_2174604 | -
rxn01683_c0: N-D-ribosylpurine ribohydrolase | H2O + Nebularine <=> D-Ribose + Purine | cytosol | 3.2.2.1 | NZ_AP017305_1_2173705_2174604 | -
rxn15319_c0: N-D-ribosylpurine ribohydrolase | H2O + Nebularine <=> Purine + beta-D-Ribofuranose | cytosol | 3.2.2.1 | NZ_AP017305_1_2173705_2174604 | -
rxn15162_c0: Adenosine ribohydrolase | H2O + Adenosine <=> Adenine + beta-D-Ribofuranose | cytosol | 3.2.2.1 | NZ_AP017305_1_2173705_2174604 | -
rxn15229_c0: Guanosine ribohydrolase | H2O + Guanosine <=> Guanine + beta-D-Ribofuranose | cytosol | 3.2.2.1 | NZ_AP017305_1_2173705_2174604 | -
rxn15248_c0: Inosine ribohydrolase | H2O + Inosine <=> HYXN + beta-D-Ribofuranose | cytosol | 3.2.2.1 | NZ_AP017305_1_2173705_2174604 | -
rxn15307_c0: Xanthosine ribohydrolase | H2O + Xanthosine <=> XAN + beta-D-Ribofuranose | cytosol | 3.2.2.1 | NZ_AP017305_1_2173705_2174604 | -
rxn00363_c0: Cytidine-5'-monophosphate phosphohydrolase | H2O + CMP => Phosphate + Cytidine | cytosol | 3.1.3.5 | NZ_AP017305_1_5459345_5458563 | -
rxn00708_c0: Uridine 5'-monophosphate phosphohydrolase | H2O + UMP => Phosphate + Uridine | cytosol | 3.1.3.5 | NZ_AP017305_1_5459345_5458563 | -
rxn00831_c0: Inosine 5'-monophosphate phosphohydrolase | H2O + IMP => Phosphate + Inosine | cytosol | 3.1.3.5 | NZ_AP017305_1_5459345_5458563 | -
rxn01299_c0: Inosine ribohydrolase | H2O + Inosine => D-Ribose + HYXN | cytosol | 3.2.2.1 | NZ_AP017305_1_2173705_2174604 | -
rxn00834_c0: IMP:NAD+ oxidoreductase | H2O + NAD + IMP <=> H+ + NADH + XMP | cytosol | 1.1.1.205, 1.2.1.14 | - | -
rxn01961_c0: Xanthosine 5'-phosphate phosphohydrolase | H2O + XMP => Phosphate + Xanthosine | cytosol | 3.1.3.5 | NZ_AP017305_1_5459345_5458563 | -
rxn00913_c0: Guanosine 5'-monophosphate phosphohydrolase | H2O + GMP => Phosphate + Guanosine | cytosol | 3.1.3.5 | NZ_AP017305_1_5459345_5458563 | -
rxn01226_c0: Guanosine ribohydrolase | H2O + Guanosine => D-Ribose + Guanine | cytosol | 3.2.2.1 | NZ_AP017305_1_2173705_2174604 | -
rxn01145_c0: Thymidylate 5'-phosphohydrolase | H2O + dTMP => Phosphate + Thymidine | cytosol | 3.1.3.5 | NZ_AP017305_1_5459345_5458563 | -
rxn01218_c0: 2'-Deoxycytidine 5'-monophosphate phosphohydrolase | H2O + dCMP => Phosphate + Deoxycytidine | cytosol | 3.1.3.5 | NZ_AP017305_1_5459345_5458563 | -
rxn01445_c0: 2'-Deoxyguanosine 5'-monophosphate phosphohydrolase | H2O + dGMP => Phosphate + Deoxyguanosine | cytosol | 3.1.3.5 | NZ_AP017305_1_5459345_5458563 | -
rxn01507_c0: 2'-Deoxyadenosine 5'-monophosphate phosphohydrolase | H2O + dAMP => Phosphate + Deoxyadenosine | cytosol | 3.1.3.5 | NZ_AP017305_1_5459345_5458563 | -
rxn01521_c0: 2'-Deoxyuridine 5'-monophosphate phosphohydrolase | H2O + dUMP => Phosphate + Deoxyuridine | cytosol | 3.1.3.5 | NZ_AP017305_1_5459345_5458563 | -
rxn01670_c0: Nicotinamide ribonucleotide phosphohydrolase | H2O + Nicotinamide ribonucleotide => Phosphate + N-Ribosylnicotinamide | cytosol | 3.1.3.5 | NZ_AP017305_1_5459345_5458563 | -
rxn00942_c0: N-Ribosylnicotinamide ribohydrolase | H2O + N-Ribosylnicotinamide => H+ + D-Ribose + Nicotinamide | cytosol | 3.2.2.1 | NZ_AP017305_1_2173705_2174604 | -
rxn15165_c0: N-ribosylnicotinamide ribohydrolase | H2O + N-Ribosylnicotinamide => H+ + Nicotinamide + beta-D-Ribofuranose | cytosol | 3.2.2.1 | NZ_AP017305_1_2173705_2174604 | -
rxn02400_c0: Nicotinate D-ribonucleotide phosphohydrolase | H2O + Nicotinate ribonucleotide => Phosphate + Nicotinate D-ribonucleoside | cytosol | 3.1.3.5 | NZ_AP017305_1_5459345_5458563 | -
rxn05050_c0: 5'-ribonucleotide phosphohydrolase | H2O + 5'-Ribonucleotide => Phosphate + H+ + Ribonucleoside | cytosol | 3.1.3.5 | NZ_AP017305_1_5459345_5458563 | -
rxn09010_c0: 5'-nucleotidase (dIMP) | H2O + dIMP => Phosphate + Deoxyinosine | cytosol | 3.1.3.5 | NZ_AP017305_1_5459345_5458563 | -
rxn11768_c0: 6-thioinosine 5'-monophosphate:NAD+ oxidoreductase | H2O + NAD + 6-Thioinosine 5'-monophosphate <=> H+ + NADH + 6-Thioxanthine 5'-monophosphate | cytosol | 1.1.1.205, 1.2.1.14 | - | -